Butanoate metabolism in an organism or community that the file does not name
Subsystem of CL_bin_27_pep (JianfengLiu1/Biohydrogen_GEMs_iMeta), a genome-scale metabolic model of an organism or community that the file does not name. It holds 8 reactions and 5 genes.
The model file names no subsystems; reactions are grouped by the subsystem or pathway that their identifiers have in BiGG, VMH, KEGG or MetaCyc, so a group may be only a fragment of its pathway.

- Acetaldehyde + Acetyl-CoA + H+ + NADH ⇌ S-acetoin + CoA + NAD+ in the cytosol. AAAN, no gene assigned.
- (R)-3-Hydroxybutanoate + NAD+ ⇌ Acetoacetate + H+ + NADH in the cytosol. 3-HYDROXYBUTYRATE-DEHYDROGENASE-RXN (EC 1.1.1.30), encoded by CL_bin_27_GM001072.
- ATP + Butyrate (n-C4:0) ⇌ ADP + Butanoyl phosphate in the cytosol. Butyrate kinase (EC 2.7.2.7), encoded by CL_bin_27_GM000987.
- Butanoyl-CoA + Phosphate ⇌ Butanoyl phosphate + CoA in the cytosol. Phosphate butyryltransferase (EC 2.3.1.19), encoded by CL_bin_27_GM000986.
- CO2 + H2O ⇌ H+ + Bicarbonate in the cytosol. HCO3 equilibration reaction (EC 4.2.1.1), encoded by CL_bin_27_GM001300 (can also be spontaneous).
- R Acetoin + NAD+ → Diacetyl + H+ + NADH in the cytosol. Acetoin dehydrogenase (EC 1.1.1.303), no gene assigned.
- Diacetyl + NADH + H+ → R Acetoin + NAD+ in the cytosol. ACTD_1, encoded by CL_bin_27_GM000556.
- Diacetyl + NADH + H+ → S-acetoin + NAD+ in the cytosol. SAOR, encoded by CL_bin_27_GM000556.